Pyrimidine metabolism in Thermotoga petrophila (strain RKU-1 / ATCC BAA-488 / DSM 13995)
Subsystem of Path2Models BMID000000142040, a genome-scale metabolic model of Thermotoga petrophila (strain RKU-1 / ATCC BAA-488 / DSM 13995). It holds 72 reactions and 62 genes.
The model assigns no subsystems; reactions are grouped by the KEGG pathway of their KEGG reaction, so a group may be only a fragment of its pathway. Arrows are two-way because the pipeline did not curate directions.

1. ATP:UMP phosphotransferase, EC 2.7.4.14, 2.7.4.22, 2.7.4.25, 2.7.4.4
   UDP + ADP <-> ATP + UMP(2-)  (intracellular)
   Genes: Tpet_1188 or Tpet_1351 or MetaCyc_GHJI_1223_MONOMER or MetaCyc_GHJI_1392_MONOMER

2. UMP:diphosphate phospho-alpha-D-ribosyltransferase, EC 2.4.2.9
   uracil + 5-phosphoribosyl diphosphate <-> diphosphate(3-) + UMP(2-)  (intracellular)
   Genes: Tpet_0208 or MetaCyc_GHJI_213_MONOMER

3. Orotidine-5'-phosphate:diphosphate phospho-alpha-D-ribosyl-transferase, EC 2.4.2.10
   orotate + 5-phosphoribosyl diphosphate <-> diphosphate(3-) + orotidine 5'-phosphate(3-)  (intracellular)
   Genes: Tpet_0588 or MetaCyc_GHJI_603_MONOMER

4. orotidine-5'-phosphate carboxy-lyase (UMP-forming), EC 4.1.1.23
   H(+) + orotidine 5'-phosphate(3-) <-> CO(2) + UMP(2-)  (intracellular)
   Genes: Tpet_0587 or MetaCyc_GHJI_602_MONOMER

5. ATP:uridine 5'-phosphotransferase, EC 2.7.1.48
   H(+) + ADP + UMP(2-) <-> uridine + ATP  (intracellular)
   Genes: Tpet_0178 or MetaCyc_GHJI_182_MONOMER

6. UTP:uridine 5'-phosphotransferase, EC 2.7.1.48
   2 H(+) + UDP + UMP(2-) <-> UTP (3-) + uridine  (intracellular)
   Genes: Tpet_0178

7. GTP:uridine 5'-phosphotransferase, EC 2.7.1.48
   H(+) + uridine + GTP <-> H(+) + GDP(2-) + UMP(2-)  (intracellular)
   Genes: Tpet_0178 or MetaCyc_GHJI_182_MONOMER

8. GTP:cytidine 5'-phosphotransferase, EC 2.7.1.-, 2.7.1.48
   H(+) + cytidine + GTP <-> H(+) + GDP(2-) + CMP  (intracellular)
   Genes: Tpet_0178

9. ITP:uridine 5'-phosphotransferase, EC 2.7.1.48
   2 H(+) + UMP(2-) + IDP <-> uridine + ITP(3-)  (intracellular)
   Genes: Tpet_0178

10. ITP:cytidine 5'-phosphotransferase, EC 2.7.1.48
   2 H(+) + CMP + IDP <-> cytidine + ITP(3-)  (intracellular)
   Genes: Tpet_0178

11. ATP:cytidine 5'-phosphotransferase, EC 2.7.1.-, 2.7.1.48, 2.7.1.76
   H(+) + CMP + ADP <-> ATP + cytidine  (intracellular)
   Genes: Tpet_0178

12. UTP:cytidine 5'-phosphotransferase, EC 2.7.1.48
   2 H(+) + UDP + CMP <-> UTP (3-) + cytidine  (intracellular)
   Genes: Tpet_0178

13. dATP:cytidine 5'-phosphotransferase, EC 2.7.1.48
   H(+) + CMP + dADP <-> dATP + cytidine  (intracellular)
   Genes: Tpet_0178

14. dGTP:cytidine 5'-phosphotransferase, EC 2.7.1.48
   2 H(+) + CMP + dGDP <-> cytidine + dGTP(3-)  (intracellular)
   Genes: Tpet_0178

15. dTTP:cytidine 5'-phosphotransferase, EC 2.7.1.48
   2 H(+) + dTDP + CMP <-> cytidine + dTTP(3-)  (intracellular)
   Genes: Tpet_0178

16. dCTP:cytidine 5'-phosphotransferase, EC 2.7.1.48
   2 H(+) + CMP + dCDP <-> cytidine + dCTP(3-)  (intracellular)
   Genes: Tpet_0178

17. dUTP:cytidine 5'-phosphotransferase, EC 2.7.1.48
   2 H(+) + CMP + dUDP <-> cytidine + dUTP(3-)  (intracellular)
   Genes: Tpet_0178

18. Cytidine-5'-monophosphate phosphohydrolase, EC 3.1.3.1, 3.1.3.2, 3.1.3.5
   H2O + CMP <-> cytidine + phosphate  (intracellular)
   Genes: Tpet_0919 or Tpet_1129

19. Cytidine aminohydrolase, EC 3.5.4.5
   H(+) + H2O + cytidine <-> NH4(+) + uridine  (intracellular)
   Genes: Tpet_0081 or MetaCyc_GHJI_82_MONOMER

20. UTP:ammonia ligase (ADP-forming), EC 6.3.4.2
   2 H(+) + CTP(3-) + ADP + phosphate <-> UTP (3-) + NH4(+) + ATP  (intracellular)
   Genes: Tpet_0125

21. dCMP aminohydrolase, EC 3.5.4.12, 3.5.4.14
   H(+) + H2O + dCMP(2-) <-> NH4(+) + dUMP  (intracellular)
   Genes: Tpet_0516 or MetaCyc_GHJI_530_MONOMER

22. 5,10-methylenetetrahydrofolate,NADPH:dUMP C-methyltransferase, EC 2.1.1.148
   H(+) + (6R)-5,10-methylenetetrahydrofolate + dUMP + NADPH <-> dTMP + NADP(+) + (6S)-5,6,7,8-tetrahydrofolate  (intracellular)
   Genes: Tpet_0471 or MetaCyc_GHJI_485_MONOMER

23. ATP:dTMP phosphotransferase, EC 2.7.4.12, 2.7.4.9
   dTDP + ADP <-> dTMP + ATP  (intracellular)
   Genes: Tpet_1644 or MetaCyc_GHJI_1695_MONOMER

24. Thymidylate 5'-phosphohydrolase, EC 3.1.3.35, 3.1.3.5
   H2O + dTMP <-> thymidine + phosphate  (intracellular)
   Genes: Tpet_0919 or Tpet_1129

25. ATP:thymidine 5'-phosphotransferase, EC 2.7.1.21
   H(+) + dTMP + ADP <-> ATP + thymidine  (intracellular)
   Genes: Tpet_0519 or MetaCyc_GHJI_533_MONOMER

26. thymidine:phosphate deoxy-alpha-D-ribosyltransferase, EC 2.4.2.2, 2.4.2.4
   thymidine + phosphate <-> thymine + 2-deoxy-alpha-D-ribose 1-phosphate(2-)  (intracellular)
   Genes: MetaCyc_GHJI_1173_MONOMER

27. deoxyuridine:orthophosphate 2-deoxy-D-ribosyltransferase, EC 2.4.2.1, 2.4.2.2, 2.4.2.23, 2.4.2.4
   2'-deoxyuridine + phosphate <-> uracil + 2-deoxy-alpha-D-ribose 1-phosphate(2-)  (intracellular)
   Genes: Tpet_1032 or Tpet_1196 or MetaCyc_GHJI_1173_MONOMER

28. uracil hydro-lyase (adding D-ribose 5-phosphate;pseudouridine-5'-phosphate-forming), EC 3.2.-.-, 4.2.1.70
   H2O + pseudouridine 5'-phosphate(2-) <-> uracil + D-ribose 5-phosphate  (intracellular)
   Genes: Tpet_1329

29. Uridine:phosphate alpha-D-ribosyltransferase, EC 2.4.2.2, 2.4.2.3
   uridine + phosphate <-> uracil + alpha-D-ribose 1-phosphate(2-)  (intracellular)
   Genes: MetaCyc_GHJI_1173_MONOMER

30. Cytidine:orthophosphate alpha-D-ribosyltransferase, EC 2.4.2.2
   cytidine + phosphate <-> alpha-D-ribose 1-phosphate(2-) + cytosine  (intracellular)
   Genes: Tpet_1138

31. Cytidine ribohydrolase, EC 3.2.2.1, 3.2.2.3, 3.2.2.8
   H2O + cytidine <-> beta-D-ribose + cytosine  (intracellular)
   Genes: Tpet_1138

32. Cytosine aminohydrolase, EC 3.5.4.1
   H(+) + H2O + cytosine <-> NH4(+) + uracil  (intracellular)

33. Deoxycytidine aminohydrolase, EC 3.5.4.14, 3.5.4.5
   H(+) + H2O + 2'-deoxycytidine <-> NH4(+) + 2'-deoxyuridine  (intracellular)
   Genes: Tpet_0081

34. ATP:deoxyuridine 5'-phosphotransferase, EC 2.7.1.21, 2.7.1.76
   H(+) + dUMP + ADP <-> ATP + 2'-deoxyuridine  (intracellular)
   Genes: Tpet_0519 or MetaCyc_GHJI_533_MONOMER

35. dCTP aminohydrolase, EC 3.5.4.13, 3.5.4.14
   H(+) + H2O + dCTP(3-) <-> NH4(+) + dUTP(3-)  (intracellular)

36. dUTP:uridine 5'-phosphotransferase, EC 2.7.1.48
   2 H(+) + dUDP + UMP(2-) <-> uridine + dUTP(3-)  (intracellular)
   Genes: Tpet_0178

37. 2'-Deoxyuridine 5'-triphosphate:oxydized-thioredoxin 2'-oxidoreductase, EC 1.17.4.2
   thioredoxin disulfide + H2O + dUTP(3-) <-> UTP (3-) + thioredoxin  (intracellular)
   Genes: Tpet_0536

38. 2'-Deoxyuridine 5'-diphosphate:oxidized-thioredoxin 2'-oxidoreductase, EC 1.17.4.1
   thioredoxin + UDP <-> thioredoxin disulfide + H2O + dUDP  (intracellular)
   Genes: Tpet_0806

39. ATP:dUMP phosphotransferase, EC 2.7.4.14, 2.7.4.22, 2.7.4.25, 2.7.4.4, 2.7.4.9, 2.7.4.-
   dUDP + ADP <-> dUMP + ATP  (intracellular)
   Genes: Tpet_1644

40. dUTP nucleotidohydrolase, EC 3.6.1.19, 3.6.1.23
   H2O + dUTP(3-) <-> H(+) + diphosphate(3-) + dUMP  (intracellular)
   Genes: Tpet_0014 or Tpet_0558 or Tpet_0766

41. 5,10-Methylenetetrahydrofolate:dUMP C-methyltransferase, EC 2.1.1.45
   (6R)-5,10-methylenetetrahydrofolate + dUMP <-> dTMP + dihydrofolate(2-)  (intracellular)

42. UTP:RNA uridylyltransferase, EC 2.7.7.48, 2.7.7.52, 2.7.7.6
   diphosphate(3-) + A 3'-phosphopolynucleotide <-> UTP (3-) + A 3'-phosphopolynucleotide  (intracellular)
   Genes: Tpet_0461 or Tpet_0462 or Tpet_0984 or Tpet_1320

43. polyribonucleotide:phosphate uridylyltransferase, EC 2.7.7.8
   UDP + A 3'-phosphopolynucleotide <-> A 3'-phosphopolynucleotide + phosphate  (intracellular)
   Genes: Tpet_1438

44. CTP:RNA cytidylyltransferase (DNA-directed), EC 2.7.7.48, 2.7.7.6
   A 3'-phosphopolynucleotide + CTP(3-) <-> diphosphate(3-) + A 3'-phosphopolynucleotide  (intracellular)
   Genes: Tpet_0461 or Tpet_0462 or Tpet_0984 or Tpet_1320

45. polyribonucleotide:phosphate cytidylyltransferase, EC 2.7.7.8
   CDP + A 3'-phosphopolynucleotide <-> A 3'-phosphopolynucleotide + phosphate  (intracellular)
   Genes: Tpet_1438

46. Deoxycytidine triphosphate:DNA deoxynucleotidyltransferase (DNA-directed), EC 2.7.7.7
   diphosphate(3-) + DNA <-> dCTP(3-) + DNA  (intracellular)
   Genes: Tpet_0157 or Tpet_0245 or Tpet_0342 or Tpet_0424 or Tpet_0459 or Tpet_0662 or Tpet_0743 or Tpet_1172

47. dCTP:uridine 5'-phosphotransferase, EC 2.7.1.48
   2 H(+) + dCDP + UMP(2-) <-> uridine + dCTP(3-)  (intracellular)
   Genes: Tpet_0178

48. 2'-Deoxyuridine 5'-triphosphate:oxydized-thioredoxin 2'-oxidoreductase, EC 1.17.4.2
   thioredoxin + CTP(3-) <-> thioredoxin disulfide + H2O + dCTP(3-)  (intracellular)
   Genes: Tpet_0536

49. ATP:dCDP phosphotransferase, EC 2.7.4.6
   H(+) + ATP + dCDP <-> dCTP(3-) + ADP  (intracellular)

50. NADPH:oxidized-thioredoxin oxidoreductase, EC 1.6.4.5, 1.8.1.9
   H(+) + thioredoxin disulfide + NADPH <-> thioredoxin + NADP(+)  (intracellular)
   Genes: Tpet_0058 or MetaCyc_GHJI_58_MONOMER

51. 2'-Deoxycytidine diphosphate:oxidized-thioredoxin 2'-oxidoreductase, EC 1.17.4.1
   thioredoxin + CDP <-> thioredoxin disulfide + H2O + dCDP  (intracellular)
   Genes: Tpet_0806 or MetaCyc_GHJI_836_MONOMER

52. ATP:dCMP phosphotransferase, EC 2.7.4.14, 2.7.4.25, 2.7.4.-
   dCDP + ADP <-> dCMP(2-) + ATP  (intracellular)
   Genes: Tpet_1351 or MetaCyc_GHJI_1392_MONOMER

53. 2'-Deoxycytidine 5'-monophosphate phosphohydrolase, EC 3.1.3.-, 3.1.3.5
   H2O + dCMP(2-) <-> 2'-deoxycytidine + phosphate  (intracellular)
   Genes: Tpet_0919 or Tpet_1129

54. dCDP nucleotidohydrolase, EC 3.6.1.12, 3.6.1.15, 3.6.1.19, 3.6.1.6, 3.6.1.9
   H2O + dCDP <-> H(+) + dCMP(2-) + phosphate  (intracellular)
   Genes: Tpet_1351

55. dATP:uridine 5'-phosphotransferase, EC 2.7.1.48
   H(+) + dADP + UMP(2-) <-> dATP + uridine  (intracellular)
   Genes: Tpet_0178

56. dGTP:uridine 5'-phosphotransferase, EC 2.7.1.48
   2 H(+) + dGDP + UMP(2-) <-> uridine + dGTP(3-)  (intracellular)
   Genes: Tpet_0178

57. dTTP:uridine 5'-phosphotransferase, EC 2.7.1.48
   2 H(+) + dTDP + UMP(2-) <-> uridine + dTTP(3-)  (intracellular)
   Genes: Tpet_0178

58. deoxythymidine triphosphate:DNA deoxynucleotidyltransferase (DNA-directed), EC 2.7.7.7
   diphosphate(3-) + DNA <-> dTTP(3-) + DNA  (intracellular)
   Genes: Tpet_0157 or Tpet_0245 or Tpet_0342 or Tpet_0424 or Tpet_0459 or Tpet_0662 or Tpet_0743 or Tpet_1172

59. ATP:dTDP phosphotransferase, EC 2.7.4.6
   H(+) + dTDP + ATP <-> dTTP(3-) + ADP  (intracellular)

60. Uridine 5'-monophosphate phosphohydrolase, EC 3.1.3.1, 3.1.3.2, 3.1.3.25, 3.1.3.31, 3.1.3.5, 3.1.4.16
   H2O + UMP(2-) <-> uridine + phosphate  (intracellular)
   Genes: Tpet_0919 or Tpet_1129

61. Uridine triphosphate pyrophosphohydrolase, EC 3.1.3.31, 3.1.4.1, 3.6.1.19, 3.6.1.23, 3.6.1.8, 3.6.1.9
   H(+) + diphosphate(3-) + UMP(2-) <-> UTP (3-) + H2O  (intracellular)
   Genes: Tpet_0014 or Tpet_0558 or Tpet_0766

62. UTP:L-glutamine amido-ligase (ADP-forming), EC 6.3.4.2
   2 H(+) + CTP(3-) + ADP + L-glutamate + phosphate <-> UTP (3-) + H2O + ATP + L-glutamine zwitterion  (intracellular)
   Genes: Tpet_0125 or MetaCyc_GHJI_128_MONOMER

63. hydrogen-carbonate:L-glutamine amido-ligase (ADP-forming, carbamate-phosphorylating), EC 6.3.5.5
   H2O + 2 ATP + L-glutamine zwitterion + bicarbonate <-> 2 H(+) + carbamoyl phosphate(2-) + 2 ADP + L-glutamate + phosphate  (intracellular)
   Genes: Tpet_0362 or Tpet_0363 or MetaCyc_GHJI_369_MONOMER or MetaCyc_GHJI_368_MONOMER

64. carbamoyl-phosphate:L-aspartate carbamoyltransferase, EC 2.1.3.2
   H(+) + N-carbamoyl-L-aspartate(2-) + phosphate <-> carbamoyl phosphate(2-) + L-aspartate(1-)  (intracellular)
   Genes: Tpet_1149 or MetaCyc_GHJI_1184_MONOMER

65. ATP:UDP phosphotransferase, EC 2.7.4.6
   H(+) + UDP + ATP <-> UTP (3-) + ADP  (intracellular)

66. ATP:dUDP phosphotransferase, EC 2.7.4.6
   H(+) + ATP + dUDP <-> dUTP(3-) + ADP  (intracellular)

67. (S)-dihydroorotate:fumarate oxidoreductase, EC 1.3.98.1
   orotate + succinate(2-) <-> (S)-dihydroorotate + fumarate(2-)  (intracellular)
   Genes: Tpet_0586 or MetaCyc_GHJI_601_MONOMER

68. (S)-dihydroorotate amidohydrolase, EC 3.5.2.3
   H2O + (S)-dihydroorotate <-> H(+) + N-carbamoyl-L-aspartate(2-)  (intracellular)
   Genes: Tpet_0584 or MetaCyc_GHJI_599_MONOMER

69. (S)-dihydroorotate:quinone oxidoreductase, EC 1.3.5.2
   orotate + a quinol <-> a quinone + (S)-dihydroorotate  (intracellular)
   Genes: Tpet_0586

70. (S)-dihydroorotate:NAD+ oxidoreductase, EC 1.3.1.14, 1.3.3.2, 1.3.99.11
   H(+) + NADH(2-) + orotate <-> (S)-dihydroorotate + NAD(+)  (intracellular)
   Genes: Tpet_0586 or MetaCyc_GHJI_601_MONOMER

71. ATP:CMP phosphotransferase, EC 2.7.4.14, 2.7.4.25, 2.7.4.3
   CDP + ADP <-> ATP + CMP  (intracellular)
   Genes: Tpet_1351 or MetaCyc_GHJI_1392_MONOMER

72. ATP:CDP phosphotransferase, EC 2.7.4.3, 2.7.4.6
   H(+) + CDP + ATP <-> CTP(3-) + ADP  (intracellular)

Genes: Tpet_0806, Tpet_1188, Tpet_1351, MetaCyc_GHJI_1223_MONOMER, MetaCyc_GHJI_1392_MONOMER, Tpet_0471, MetaCyc_GHJI_485_MONOMER, Tpet_0362, Tpet_0363, MetaCyc_GHJI_369_MONOMER, MetaCyc_GHJI_368_MONOMER, Tpet_1149, MetaCyc_GHJI_1184_MONOMER, Tpet_0584, MetaCyc_GHJI_599_MONOMER, Tpet_0586, MetaCyc_GHJI_601_MONOMER, Tpet_0588, MetaCyc_GHJI_603_MONOMER, Tpet_1438, Tpet_0461, Tpet_0462, Tpet_0984, Tpet_1320, Tpet_0125, MetaCyc_GHJI_128_MONOMER, Tpet_0208, MetaCyc_GHJI_213_MONOMER, Tpet_0178, MetaCyc_GHJI_182_MONOMER, Tpet_0919, Tpet_1129, Tpet_0081, MetaCyc_GHJI_82_MONOMER, Tpet_1138, Tpet_0058, MetaCyc_GHJI_58_MONOMER, Tpet_0536, MetaCyc_GHJI_836_MONOMER, Tpet_0157, Tpet_0245, Tpet_0342, Tpet_0424, Tpet_0459, Tpet_0662, Tpet_0743, Tpet_1172, Tpet_0516, MetaCyc_GHJI_530_MONOMER, Tpet_1644, Tpet_0519, MetaCyc_GHJI_533_MONOMER, Tpet_1032, Tpet_1196, MetaCyc_GHJI_1173_MONOMER, MetaCyc_GHJI_1695_MONOMER, Tpet_0587, MetaCyc_GHJI_602_MONOMER, Tpet_0014, Tpet_0558, Tpet_0766, Tpet_1329